One subsystem of SRR9220534.asm1 (Gibbons-Lab/2021_microbiome_course_data), a genome-scale metabolic model of an organism or community that the file does not name: 7 reactions and 6 genes.
The model file names no subsystems; reactions are grouped by the subsystem or pathway that their identifiers have in BiGG, VMH, KEGG or MetaCyc, so a group may be only a fragment of its pathway.

1. Adenosylcobinamide-phosphate synthase, EC 6.3.1.10
   Adenosyl-cobyric acid + D-1-Aminopropan-2-ol O-phosphate + ATP → Adenosyl cobinamide phosphate + ADP + H+ + Phosphate  (cytosol)
   Genes: k141_68_223 or k141_68_236

2. Hydroxymethylpyrimidine kinase (CTP)
   4-Amino-5-hydroxymethyl-2-methylpyrimidine + CTP → 4-Amino-2-methyl-5-phosphomethylpyrimidine + CDP + H+  (cytosol)
   Genes: k141_68_151

3. Hydroxymethylpyrimidine kinase (UTP)
   4-Amino-5-hydroxymethyl-2-methylpyrimidine + UTP → 4-Amino-2-methyl-5-phosphomethylpyrimidine + H+ + UDP  (cytosol)
   Genes: k141_68_151

4. Hydroxymethylpyrimidine kinase (GTP)
   4-Amino-5-hydroxymethyl-2-methylpyrimidine + GTP → 4-Amino-2-methyl-5-phosphomethylpyrimidine + GDP + H+  (cytosol)
   Genes: k141_68_151

5. 5,10-methylenetetrahydrofolate reductase (FADH2), EC 1.7.99.5
   FADH2 + H+ + 5,10-Methylenetetrahydrofolate → 5-Methyltetrahydrofolate + FAD  (cytosol)
   Genes: k141_100_192

6. Phosphopantothenate-cysteine ligase, EC 6.3.2.5
   D-4'-Phosphopantothenate + CTP + L-Cysteine → N-((R)-4-Phosphopantothenoyl)-L-cysteine + CDP + H+ + Phosphate  (cytosol)
   Genes: k141_76_57

7. Protoporphyrinogen oxidase (anaerobic, menaquinone)
   3 Menaquinone 8 + Protoporphyrinogen IX → 3 Menaquinol 8 + Protoporphyrin  (cytosol)
   Genes: k141_52_1

Genes: k141_68_223, k141_68_236, k141_68_151, k141_100_192, k141_76_57, k141_52_1

Subsystem: Vitamins and Cofactor Biosynthesis